Metabolic pathways - Lelliottia amnigena (part 6 of 10)
KEGG pathway laz01100
Organism: Lelliottia amnigena (Prokaryotes > Bacteria > Enterobacteria > Lelliottia)
Projected from a reference pathway through KEGG orthologs, so not all of it need apply to this organism.

[Cobalamin biosynthesis, cobyrinate a,c-diamide => cobalamin (module M00122, partly present)]
Step 4: Adenosyl cobinamide <=> Adenosyl cobinamide phosphate. Adenosyl cobinamide + ATP <=> Adenosyl cobinamide phosphate + ADP (R05221, EC 2.7.1.156). Catalysed by adenosylcobinamide kinase / adenosylcobinamide-phosphate guanylyltransferase: A8A57_17755. Alternatively: Adenosyl cobinamide + GTP <=> Adenosyl cobinamide phosphate + GDP (R06558, EC 2.7.1.156). Catalysed by adenosylcobinamide kinase / adenosylcobinamide-phosphate guanylyltransferase: A8A57_17755.
Step 5: Adenosyl cobinamide phosphate <=> Adenosine-GDP-cobinamide. Adenosyl cobinamide phosphate + GTP <=> Adenosine-GDP-cobinamide + Diphosphate (R05222, EC 2.7.7.62). Catalysed by adenosylcobinamide kinase / adenosylcobinamide-phosphate guanylyltransferase: A8A57_17755.
Step 6: New starting compound: Dimethylbenzimidazole <=> N1-(5-Phospho-alpha-D-ribosyl)-5,6-dimethylbenzimidazole. Nicotinate D-ribonucleotide + Dimethylbenzimidazole <=> Nicotinate + N1-(5-Phospho-alpha-D-ribosyl)-5,6-dimethylbenzimidazole + H+ (R04148, EC 2.4.2.21). Catalysed by nicotinate-nucleotide--dimethylbenzimidazole phosphoribosyltransferase: A8A57_17740.
Step 7: N1-(5-Phospho-alpha-D-ribosyl)-5,6-dimethylbenzimidazole <=> alpha-Ribazole. N1-(5-Phospho-alpha-D-ribosyl)-5,6-dimethylbenzimidazole + H2O <=> alpha-Ribazole + Orthophosphate (R04594, EC 3.1.3.73). Catalysed by alpha-ribazole phosphatase: A8A57_17745.
Step 8: Adenosine-GDP-cobinamide + alpha-Ribazole <=> Cobamide coenzyme. Cobamide coenzyme + GMP <=> Adenosine-GDP-cobinamide + alpha-Ribazole (R05223, EC 2.7.8.26). Catalysed by adenosylcobinamide-GDP ribazoletransferase: A8A57_17750.

[Methylcitrate cycle (module M00982, partly present)]
Step 1: Oxaloacetate + Propanoyl-CoA <=> 2-Methylcitrate. Reaction R00931. No gene is listed for this step.
Step 2: 2-Methylcitrate <=> 2-Methyl-trans-aconitate. Reaction R11263. No gene is listed for this step.
Step 3: 2-Methyl-trans-aconitate <=> (Z)-But-2-ene-1,2,3-tricarboxylate. Reaction R11264. No gene is listed for this step.
Step 4: (Z)-But-2-ene-1,2,3-tricarboxylate <=> (2S,3R)-3-Hydroxybutane-1,2,3-tricarboxylate. (2S,3R)-3-Hydroxybutane-1,2,3-tricarboxylate <=> (Z)-But-2-ene-1,2,3-tricarboxylate + H2O (R04425, EC 4.2.1.99). Catalysed by aconitate hydratase 2 / 2-methylisocitrate dehydratase: A8A57_03805; aconitate hydratase A / 2-methylisocitrate dehydratase: A8A57_10875, A8A57_11770.
Step 5: (2S,3R)-3-Hydroxybutane-1,2,3-tricarboxylate <=> Succinate. (2S,3R)-3-Hydroxybutane-1,2,3-tricarboxylate <=> Pyruvate + Succinate (R00409, EC 4.1.3.30). Catalysed by isocitrate/methylisocitrate lyase: A8A57_01330.
Step 6: Succinate <=> Fumarate. Reaction R02164 (A8A57_06505, sdhB, sdhC, A8A57_06500, A8A57_01985, A8A57_01980, A8A57_01975, A8A57_01970), as in step 8 of module M00009.
Step 7: Fumarate <=> (S)-Malate. Reaction R01082 (A8A57_09360, A8A57_09640, A8A57_09645, A8A57_17335), as in step 9 of module M00009.
Step 8: (S)-Malate <=> Oxaloacetate. Reaction R00342 (A8A57_19080), as in step 10 of module M00009. Alternatively: Reaction R00361 (A8A57_14480), as in step 10 of module M00009.

[Trehalose biosynthesis, D-glucose-1P => trehalose (module M00565, partly present)]
Step 1: D-Glucose 1-phosphate <=> ADP-glucose. Reaction R00948 (A8A57_19970), as in step 3 of module M00854.
Step 2: ADP-glucose <=> Amylose. Reaction R02421 (A8A57_19965), as in step 4 of module M00854.
Step 3: Amylose <=> Starch. Reaction R02110 (A8A57_19980), as in step 5 of module M00854.
Step 4: Starch <=> Maltodextrin. Reaction R11261. No gene is listed for this step.
Step 5: Maltodextrin <=> 1-alpha-D-[(1->4)-alpha-D-Glucosyl](n-1)-alpha-D-glucopyranoside (R01824, EC 5.4.99.15). Catalysed by (1->4)-alpha-D-glucan 1-alpha-D-glucosylmutase: A8A57_10950.
Step 6: 1-alpha-D-[(1->4)-alpha-D-Glucosyl](n-1)-alpha-D-glucopyranoside <=> alpha,alpha-Trehalose. 1-alpha-D-[(1->4)-alpha-D-Glucosyl](n-1)-alpha-D-glucopyranoside + H2O <=> alpha,alpha-Trehalose + Maltodextrin (R11256, EC 3.2.1.141). Catalysed by maltooligosyltrehalose trehalohydrolase: A8A57_10955.

[Lysine degradation, bacteria, L-lysine => succinate (module M00956, partly present)]
Step 1: L-Lysine <=> Cadaverine. L-Lysine <=> Cadaverine + CO2 (R00462, EC 4.1.1.18). Catalysed by lysine decarboxylase: A8A57_04115.
Step 2: Cadaverine <=> 5-Aminopentanal. Cadaverine + 2-Oxoglutarate <=> 5-Aminopentanal + L-Glutamate (R12214, EC 2.6.1.82). Catalysed by putrescine aminotransferase: A8A57_18265.
Step 3: 5-Aminopentanal <=> 5-Aminopentanoate. 5-Aminopentanal + NAD+ + H2O <=> 5-Aminopentanoate + NADH + H+ (R12215, EC 1.2.1.19). Catalysed by aminobutyraldehyde dehydrogenase: A8A57_11345.
Step 4: 5-Aminopentanoate <=> 5-Oxopentanoate. Reaction R02274. No gene is listed for this step.
Step 5: 5-Oxopentanoate <=> Glutarate. 5-Oxopentanoate + NAD+ + H2O <=> Glutarate + NADH + H+ (R02401, EC 1.2.1.20). Catalysed by succinate-semialdehyde dehydrogenase / glutarate-semialdehyde dehydrogenase: A8A57_02945, gabD (A8A57_19105).
Step 6: Glutarate + 2-Oxoglutarate <=> (S)-2-Hydroxyglutarate + Succinate. Reaction R12216. No gene is listed for this step.
Step 7: (S)-2-Hydroxyglutarate <=> 2-Oxoglutarate. Reaction R12217. No gene is listed for this step.

[Adenine ribonucleotide degradation, AMP => Urate (module M00958, partly present)]
Step 1: AMP <=> IMP. Reaction R00181. No gene is listed for this step.
Step 2: IMP <=> Inosine. IMP + H2O <=> Inosine + Orthophosphate (R01126, EC 3.1.3.5, 3.1.3.-). Catalysed by 5'-nucleotidase: A8A57_06315; 5'/3'-nucleotidase: A8A57_16665; 5'-nucleotidase / UDP-sugar diphosphatase: ushA (A8A57_05160); GMP/IMP 5'-nucleotidase: A8A57_19835.
Step 3: From the substrate of step 1: AMP <=> Adenosine. AMP + H2O <=> Adenosine + Orthophosphate (R00183, EC 3.1.3.5). Catalysed by 5'-nucleotidase: A8A57_06315; 5'/3'-nucleotidase: A8A57_16665; 5'-nucleotidase / UDP-sugar diphosphatase: ushA.
Step 4: Adenosine <=> Inosine. Adenosine + H2O <=> Inosine + Ammonia (R01560, EC 3.5.4.4). Catalysed by adenosine deaminase: A8A57_09605; purine-nucleoside/S-methyl-5'-thioadenosine phosphorylase / adenosine deaminase: A8A57_15885.
Step 5: Inosine <=> Hypoxanthine. Inosine + Orthophosphate <=> Hypoxanthine + alpha-D-Ribose 1-phosphate (R01863, EC 2.4.2.1). Catalysed by purine-nucleoside phosphorylase: A8A57_15150; purine-nucleoside phosphorylase: A8A57_03155; purine-nucleoside/S-methyl-5'-thioadenosine phosphorylase / adenosine deaminase: A8A57_15885; purine/pyrimidine-nucleoside phosphorylase: A8A57_04565.
Step 6: Hypoxanthine <=> Xanthine. Reaction R01768 or R01769. No gene is listed for this step.
Step 7: Xanthine <=> Urate. Reaction R02103 or R02107. No gene is listed for this step.

[GABA (gamma-Aminobutyrate) shunt (module M00027, partly present)]
Step 1: L-Glutamate <=> 4-Aminobutanoate. Reaction R00261. No gene is listed for this step.
Step 2: 4-Aminobutanoate <=> Succinate semialdehyde. 4-Aminobutanoate + 2-Oxoglutarate <=> Succinate semialdehyde + L-Glutamate (R01648, EC 2.6.1.19). Catalysed by 4-aminobutyrate aminotransferase: A8A57_07970, A8A57_20140.
Step 3: Succinate semialdehyde <=> Succinate. Succinate semialdehyde + NAD+ + H2O <=> Succinate + NADH + H+ (R00713, EC 1.2.1.16, 1.2.1.24). Catalysed by succinate-semialdehyde dehydrogenase / glutarate-semialdehyde dehydrogenase: A8A57_02945, gabD; succinate-semialdehyde dehydrogenase: A8A57_10660. Alternatively: Succinate semialdehyde + NADP+ + H2O <=> Succinate + NADPH + H+ (R00714, EC 1.2.1.16, 1.2.1.79). Catalysed by succinate-semialdehyde dehydrogenase / glutarate-semialdehyde dehydrogenase: A8A57_02945, gabD; succinate-semialdehyde dehydrogenase: A8A57_10660.

[C1-unit interconversion, prokaryotes (module M00140, partly present)]
Step 1: Tetrahydrofolate <=> 5,10-Methylenetetrahydrofolate. 5,10-Methylenetetrahydrofolate + Glycine + H2O <=> Tetrahydrofolate + L-Serine (R00945, EC 2.1.2.1). Catalysed by glycine hydroxymethyltransferase: A8A57_15670.
Step 2: 5,10-Methylenetetrahydrofolate <=> 5,10-Methenyltetrahydrofolate. 5,10-Methylenetetrahydrofolate + NADP+ <=> 5,10-Methenyltetrahydrofolate + NADPH (R01220, EC 1.5.1.5). Catalysed by methylenetetrahydrofolate dehydrogenase (NADP+) / methenyltetrahydrofolate cyclohydrolase: A8A57_05295.
Step 3: 5,10-Methenyltetrahydrofolate <=> 10-Formyltetrahydrofolate. 5,10-Methenyltetrahydrofolate + H2O <=> 10-Formyltetrahydrofolate + H+ (R01655, EC 3.5.4.9). Catalysed by methylenetetrahydrofolate dehydrogenase (NADP+) / methenyltetrahydrofolate cyclohydrolase: A8A57_05295.
Step 4: 10-Formyltetrahydrofolate <=> Tetrahydrofolate. Reaction R00943. No gene is listed for this step.

[Isoleucine biosynthesis, pyruvate => 2-oxobutanoate (module M00535, partly present)]
Step 1: Pyruvate <=> (R)-2-Methylmalate. Reaction R07399. No gene is listed for this step.
Step 2: (R)-2-Methylmalate <=> 2-Methylmaleate. (R)-2-Methylmalate <=> 2-Methylmaleate + H2O (R03896, EC 4.2.1.35). Catalysed by 3-isopropylmalate/(R)-2-methylmalate dehydratase large subunit: A8A57_03575; 3-isopropylmalate/(R)-2-methylmalate dehydratase small subunit: A8A57_03570.
Step 3: 2-Methylmaleate <=> D-erythro-3-Methylmalate. 2-Methylmaleate + H2O <=> D-erythro-3-Methylmalate (R03898, EC 4.2.1.35). Catalysed by 3-isopropylmalate/(R)-2-methylmalate dehydratase large subunit: A8A57_03575; 3-isopropylmalate/(R)-2-methylmalate dehydratase small subunit: A8A57_03570.
Step 4: D-erythro-3-Methylmalate <=> 2-Oxobutanoate. 2-Oxobutanoate + CO2 + NADH + H+ <=> D-erythro-3-Methylmalate + NAD+ (R00994, EC 1.1.1.85). Catalysed by 3-isopropylmalate dehydrogenase: A8A57_03580, A8A57_10900.

[Cysteine biosynthesis, methionine => cysteine (module M00609, partly present)]
Step 1: L-Methionine <=> S-Adenosyl-L-methionine. Reaction R00177 (A8A57_17460), as in step 1 of module M00034.
Step 2: S-Adenosyl-L-methionine <=> S-Adenosyl-L-homocysteine. Reaction R10404. No gene is listed for this step.
Step 3: S-Adenosyl-L-homocysteine <=> S-Ribosyl-L-homocysteine. S-Adenosyl-L-homocysteine + H2O <=> S-Ribosyl-L-homocysteine + Adenine (R00194, EC 3.2.2.9). Catalysed by adenosylhomocysteine nucleosidase: A8A57_03990.
Step 4: S-Ribosyl-L-homocysteine <=> L-Homocysteine. S-Ribosyl-L-homocysteine <=> (S)-4,5-Dihydroxypentane-2,3-dione + L-Homocysteine (R01291, EC 4.4.1.21). Catalysed by S-ribosylhomocysteine lyase: A8A57_16355.
Step 5: L-Homocysteine <=> L-Cystathionine. Reaction R10305. No gene is listed for this step.
Step 6: L-Cystathionine <=> L-Cysteine. Reaction R01001. No gene is listed for this step.

[Guanine ribonucleotide degradation, GMP => Urate (module M00959, partly present)]
Step 1: GMP <=> Guanosine. GMP + H2O <=> Guanosine + Orthophosphate (R01227, EC 3.1.3.5, 3.1.3.-). Catalysed by 5'-nucleotidase: A8A57_06315; 5'/3'-nucleotidase: A8A57_16665; 5'-nucleotidase / UDP-sugar diphosphatase: ushA; GMP/IMP 5'-nucleotidase: A8A57_19835.
Step 2: Guanosine <=> Guanine. Guanosine + Orthophosphate <=> Guanine + alpha-D-Ribose 1-phosphate (R02147, EC 2.4.2.1). Catalysed by purine-nucleoside phosphorylase: A8A57_15150; purine-nucleoside phosphorylase: A8A57_03155; purine-nucleoside/S-methyl-5'-thioadenosine phosphorylase / adenosine deaminase: A8A57_15885; purine/pyrimidine-nucleoside phosphorylase: A8A57_04565.
Step 3: Guanine <=> Xanthine. Guanine + H2O <=> Xanthine + Ammonia (R01676, EC 3.5.4.3). Catalysed by guanine deaminase: A8A57_05580.
Step 4: Xanthine <=> Urate. Reaction R02103 or R02107. No gene is listed for this step.

[GDP-DDmanHep biosynthesis, sedoheptulose-7P => GDP-DDmanHep (module M01028, partly present)]
Step 1: Sedoheptulose 7-phosphate <=> D-glycero-alpha-D-manno-Heptose 7-phosphate (R09769, EC 5.3.1.28). Catalysed by D-sedoheptulose 7-phosphate isomerase: A8A57_04315.
Step 2: D-glycero-alpha-D-manno-Heptose 7-phosphate <=> D-glycero-alpha-D-manno-Heptose 1,7-bisphosphate. Reaction R09770. No gene is listed for this step.
Step 3: D-glycero-alpha-D-manno-Heptose 1,7-bisphosphate <=> D-glycero-alpha-D-manno-Heptose 1-phosphate. D-glycero-alpha-D-manno-Heptose 1,7-bisphosphate + H2O <=> D-glycero-alpha-D-manno-Heptose 1-phosphate + Orthophosphate (R09771, EC 3.1.3.83). Catalysed by D-glycero-D-manno-heptose 1,7-bisphosphate phosphatase: A8A57_04190.
Step 4: D-glycero-alpha-D-manno-Heptose 1-phosphate <=> GDP-D-glycero-alpha-D-manno-heptose. Reaction R09772. No gene is listed for this step.

[Further reactions]
  3-Oxopropanoate <=> 3-Hydroxypropanoate. 3-Hydroxypropanoate + NADP+ <=> 3-Oxopropanoate + NADPH + H+ (R09289, EC 1.1.1.-). Catalysed by 3-hydroxy acid dehydrogenase / malonic semialdehyde reductase: A8A57_09945.
  3-Hydroxypropionyl-CoA <=> Propenoyl-CoA. 3-Hydroxypropionyl-CoA <=> Propenoyl-CoA + H2O (R03045, EC 4.2.1.17). Catalysed by enoyl-CoA hydratase: A8A57_10330; 3-hydroxyacyl-CoA dehydrogenase / enoyl-CoA hydratase / 3-hydroxybutyryl-CoA epimerase: A8A57_14980; 3-hydroxyacyl-CoA dehydrogenase / enoyl-CoA hydratase / 3-hydroxybutyryl-CoA epimerase / enoyl-CoA isomerase: A8A57_20570.
  Propenoyl-CoA <=> Propanoyl-CoA. Propanoyl-CoA + NADP+ <=> Propenoyl-CoA + NADPH + H+ (R00919, EC 1.3.1.-). Catalysed by acrylyl-CoA reductase (NADPH): A8A57_19170.
  2-Hydroxymuconate <=> gamma-Oxalocrotonate (R03966, EC 5.3.2.6). Catalysed by 4-oxalocrotonate tautomerase: A8A57_11190.
  Acetaldehyde <=> Acetyl-CoA. Acetaldehyde + CoA + NAD+ <=> Acetyl-CoA + NADH + H+ (R00228, EC 1.2.1.10). Catalysed by acetaldehyde dehydrogenase / alcohol dehydrogenase: A8A57_12005.
  2-Hydroxy-5-methyl-cis,cis-muconate <=> 2-Oxo-5-methyl-cis-muconate (R05389, EC 5.3.2.6). Catalysed by 4-oxalocrotonate tautomerase: A8A57_11190.
  3-Oxo-OPC8-CoA <=> OPC6-CoA. OPC6-CoA + Acetyl-CoA <=> CoA + 3-Oxo-OPC8-CoA (R07891, EC 2.3.1.16). Catalysed by acetyl-CoA acyltransferase: A8A57_14985, A8A57_20575.
  3-Oxo-OPC6-CoA <=> OPC4-CoA. OPC4-CoA + Acetyl-CoA <=> CoA + 3-Oxo-OPC6-CoA (R07895, EC 2.3.1.16). Catalysed by acetyl-CoA acyltransferase: A8A57_14985, A8A57_20575.
  3-Oxo-OPC4-CoA <=> (+)-7-Isojasmonic acid CoA. (+)-7-Isojasmonic acid CoA + Acetyl-CoA <=> CoA + 3-Oxo-OPC4-CoA (R07899, EC 2.3.1.16). Catalysed by acetyl-CoA acyltransferase: A8A57_14985, A8A57_20575.
  Acetoacetyl-CoA <=> (R)-3-Hydroxybutanoyl-CoA. (R)-3-Hydroxybutanoyl-CoA + NADP+ <=> Acetoacetyl-CoA + NADPH + H+ (R01977, EC 1.1.1.36). Catalysed by acetoacetyl-CoA reductase: A8A57_10860.
  2-Oxoglutarate <=> L-Glutamate. L-Glutamate + NADP+ + H2O <=> 2-Oxoglutarate + Ammonia + NADPH + H+ (R00248, EC 1.4.1.13, 1.4.1.4). Catalysed by glutamate dehydrogenase (NADP+): A8A57_08830; glutamate synthase (NADPH) large chain: A8A57_19000; glutamate synthase (NADPH) small chain: A8A57_19005.
  trans-Anhydromevalonate 5-phosphate <=> Isopentenyl phosphate. trans-Anhydromevalonate 5-phosphate <=> Isopentenyl phosphate + CO2 (R12895, EC 4.1.1.126). Catalysed by flavin prenyltransferase: A8A57_11470, A8A57_14870.
  L-Lysine <=> D-Lysine (R00460, EC 5.1.1.10). Catalysed by amino-acid racemase: A8A57_17050.
  L-2-Aminoadipate <=> 2-Oxoadipate. L-2-Aminoadipate + 2-Oxoglutarate <=> 2-Oxoadipate + L-Glutamate (R01939, EC 2.6.1.39). Catalysed by 2-aminoadipate transaminase: A8A57_16135.
  2-Oxoadipate <=> (R)-2-Hydroxyglutarate. 2-Oxoadipate + Oxygen <=> (R)-2-Hydroxyglutarate + CO2 (R13011, EC 1.13.11.93). Catalysed by 2-oxoadipate dioxygenase/decarboxylase: A8A57_10470.
  (R)-2-Hydroxyglutarate <=> 2-Oxoglutarate (R13036, EC 1.1.-.-). Catalysed by (R)-2-hydroxyglutarate dehydrogenase: A8A57_09210.
  Hydroxypyruvate <=> D-Glycerate. D-Glycerate + NAD+ <=> Hydroxypyruvate + NADH + H+ (R01388, EC 1.1.1.81). Catalysed by glyoxylate/hydroxypyruvate/2-ketogluconate reductase: A8A57_01040; glyoxylate/hydroxypyruvate reductase: A8A57_08125.
  D-Glycerate <=> 2-Phospho-D-glycerate. D-Glycerate + ATP <=> 2-Phospho-D-glycerate + ADP (R08572, EC 2.7.1.165). Catalysed by glycerate 2-kinase: A8A57_16795, A8A57_18490.
  2-Phosphoglycolate <=> Glycolate. 2-Phosphoglycolate + H2O <=> Glycolate + Orthophosphate (R01334, EC 3.1.3.18). Catalysed by phosphoglycolate phosphatase: A8A57_19765.
  Glyoxylate + L-Glutamate <=> 2-Oxoglutarate + Glycine. Glycine + 2-Oxoglutarate <=> Glyoxylate + L-Glutamate (R00372, EC 2.6.1.-). Catalysed by 2-aminoadipate transaminase: A8A57_16135.
  Glyoxylate <=> Glycine. L-Alanine + Glyoxylate <=> Pyruvate + Glycine (R00369, EC 2.6.1.-). Catalysed by 2-aminoadipate transaminase: A8A57_16135.
  Hydroxypyruvate <=> D-Glycerate. D-Glycerate + NADP+ <=> Hydroxypyruvate + NADPH + H+ (R01392, EC 1.1.1.79, 1.1.1.81). Catalysed by glyoxylate/hydroxypyruvate/2-ketogluconate reductase: A8A57_01040; glyoxylate/hydroxypyruvate reductase: A8A57_08125.
  Uridine <=> alpha-D-Ribose 1-phosphate. Uridine + Orthophosphate <=> Uracil + alpha-D-Ribose 1-phosphate (R01876, EC 2.4.2.2, 2.4.2.3). Catalysed by uridine phosphorylase: A8A57_20635; purine/pyrimidine-nucleoside phosphorylase: A8A57_04565.
  D-Ribulose 1-phosphate <=> Glycerone phosphate. D-Ribulose 1-phosphate <=> Glycerone phosphate + Glycolaldehyde (R12696, EC 4.1.2.17). Catalysed by L-fuculose-phosphate aldolase: A8A57_04785.
  D-Xylulose <=> D-Xylulose 5-phosphate. ATP + D-Xylulose <=> ADP + D-Xylulose 5-phosphate (R01639, EC 2.7.1.17). Catalysed by xylulokinase: A8A57_00985.
  trans-Cinnamate <=> cis-3-(3-Carboxyethenyl)-3,5-cyclohexadiene-1,2-diol. trans-Cinnamate + Oxygen + NADH + H+ <=> cis-3-(3-Carboxyethenyl)-3,5-cyclohexadiene-1,2-diol + NAD+ (R06783, EC 1.14.12.19). Catalysed by 3-phenylpropionate/trans-cinnamate dioxygenase ferredoxin reductase component: A8A57_17405.
  Coproporphyrin III <=> Fe-coproporphyrin III. Fe-coproporphyrin III + 2 H+ <=> Coproporphyrin III + Fe2+ (R11329, EC 4.99.1.9). Catalysed by protoporphyrin/coproporphyrin ferrochelatase: A8A57_05140.
  L-Leucine <=> 4-Methyl-2-oxopentanoate. L-Leucine + 2-Oxoglutarate <=> 4-Methyl-2-oxopentanoate + L-Glutamate (R01090, EC 2.6.1.42). Catalysed by branched-chain amino acid aminotransferase: A8A57_20890.
  Oxaloacetate <=> L-Aspartate. L-Aspartate + 2-Oxoglutarate <=> Oxaloacetate + L-Glutamate (R00355, EC 2.6.1.1). Catalysed by aspartate aminotransferase: A8A57_07775.
  Pyruvate <=> L-Alanine. L-Alanine + 2-Oxoglutarate <=> Pyruvate + L-Glutamate (R00258, EC 2.6.1.2). Catalysed by alanine-synthesizing transaminase: A8A57_14740.
  N-Acetyl-L-citrulline <=> L-Citrulline. N-Acetyl-L-citrulline + H2O <=> Acetate + L-Citrulline (R09107, EC 3.5.1.16). Catalysed by acetylornithine deacetylase: A8A57_21005.
  Anthraniloyl-CoA <=> 2-Methylquinolin-4-ol. Anthraniloyl-CoA + 2 Malonyl-CoA <=> 2-Methylquinolin-4-ol + 3 CO2 + 3 CoA (R12049, EC 2.3.1.-). Catalysed by acyl carrier protein: A8A57_08430, A8A57_20255, A8A57_20260.
  Indoleglycerol phosphate <=> Indole. Indoleglycerol phosphate <=> Indole + D-Glyceraldehyde 3-phosphate (R02340, EC 4.2.1.20). Catalysed by tryptophan synthase alpha chain: A8A57_11855; tryptophan synthase beta chain: A8A57_11850.
  Acetate <=> Acetyl-CoA. ATP + Acetate + CoA <=> AMP + Diphosphate + Acetyl-CoA (R00235, EC 6.2.1.1). Catalysed by acetyl-CoA synthetase: A8A57_01615.
  CO2 <=> Formate. CO2 + Hydrogen <=> Formate (R12754, EC 1.17.98.5). Catalysed by formate dehydrogenase (hydrogenase) / hydrogen-dependent carbon dioxide reductase: A8A57_01635, A8A57_09265.
  5,10-Methylenetetrahydrofolate <=> 5-Methyltetrahydrofolate. 5-Methyltetrahydrofolate + NAD+ <=> 5,10-Methylenetetrahydrofolate + NADH + H+ (R07168, EC 1.5.1.54). Catalysed by methylenetetrahydrofolate reductase (NADH): A8A57_21025.
  Thiamin monophosphate <=> Thiamine. Thiamin monophosphate + H2O <=> Thiamine + Orthophosphate (R02135, EC 3.1.3.1, 3.1.3.100). Catalysed by alkaline phosphatase: A8A57_04525; ribosome biogenesis GTPase / thiamine phosphate phosphatase: A8A57_02010.
  2-trans,6-trans-Farnesal <=> Farnesoic acid. 2-trans,6-trans-Farnesal + NAD+ + H2O <=> Farnesoic acid + NADH + H+ (R08146, EC 1.2.1.3). Catalysed by aldehyde dehydrogenase (NAD+): A8A57_02890.
  5-Hydroxyisourate <=> 5-Hydroxy-2-oxo-4-ureido-2,5-dihydro-1H-imidazole-5-carboxylate. 5-Hydroxyisourate + H2O <=> 5-Hydroxy-2-oxo-4-ureido-2,5-dihydro-1H-imidazole-5-carboxylate (R06601, EC 3.5.2.17). Catalysed by 5-hydroxyisourate hydrolase: A8A57_00505.
  L-Threonine <=> 2-Oxobutanoate. L-Threonine <=> 2-Oxobutanoate + Ammonia (R00996, EC 4.3.1.19). Catalysed by threonine dehydratase: A8A57_18465, A8A57_20880.
  (Gal)1 (GlcNAc)2 (S)1 <=> (Gal)1 (GlcNAc)1 (S)1. G13074 + H2O <=> G01391 + N-Acetyl-D-glucosamine (R07809, EC 3.2.1.52). Catalysed by hexosaminidase: A8A57_02510.
  (Gal)1 (GlcNAc)2 (S)2 <=> (Gal)1 (GlcNAc)1 (S)1. G13073 + H2O <=> G01391 + N-Acetyl-D-glucosamine 6-sulfate (R07810, EC 3.2.1.52). Catalysed by hexosaminidase: A8A57_02510.
  7,8-Dihydroneopterin 3'-triphosphate <=> 6-Pyruvoyltetrahydropterin. 7,8-Dihydroneopterin 3'-triphosphate <=> 6-Pyruvoyltetrahydropterin + Triphosphate (R04286, EC 4.2.3.12). Catalysed by 6-pyruvoyltetrahydropterin/6-carboxytetrahydropterin synthase: A8A57_02655, A8A57_16735.
  N-Acetyl-D-mannosamine <=> N-Acetyl-D-mannosamine 6-phosphate. ATP + N-Acetyl-D-mannosamine <=> ADP + N-Acetyl-D-mannosamine 6-phosphate (R02705, EC 2.7.1.60). Catalysed by N-acylmannosamine kinase: A8A57_19015.
  Ammonia <=> L-Glutamine. ATP + L-Glutamate + Ammonia <=> ADP + Orthophosphate + L-Glutamine (R00253, EC 6.3.1.2). Catalysed by glutamine synthetase: A8A57_21435.
  (2R)-3-Sulfolactate <=> 3-Sulfopyruvate. (2R)-3-Sulfolactate + NAD+ <=> 3-Sulfopyruvate + NADH + H+ (R07136, EC 1.1.1.37). Catalysed by malate dehydrogenase: A8A57_19080.
  L-Aspartate 4-semialdehyde <=> L-2,4-Diaminobutanoate. L-Glutamate + L-Aspartate 4-semialdehyde <=> 2-Oxoglutarate + L-2,4-Diaminobutanoate (R06977, EC 2.6.1.76). Catalysed by diaminobutyrate-2-oxoglutarate transaminase: A8A57_14125.
  O-Phospho-L-homoserine <=> L-Threonine. O-Phospho-L-homoserine + H2O <=> L-Threonine + Orthophosphate (R01466, EC 4.2.3.1). Catalysed by threonine synthase: A8A57_03265.
  Reduced FMN <=> FMN. Reduced FMN + NAD+ <=> FMN + NADH + H+ (R05705, EC 1.5.1.41). Catalysed by NAD(P)H-flavin reductase: A8A57_20580.
  1-Dephospho-KDO2-lipid A <=> 1-PEtN-KDO2-lipid A. Phosphatidylethanolamine + 1-Dephospho-KDO2-lipid A <=> Diacylglycerol + 1-PEtN-KDO2-lipid A (R12202, EC 2.7.8.43). Catalysed by lipid A ethanolaminephosphotransferase: A8A57_09465.
  L-Serine <=> Pyruvate. L-Serine <=> Pyruvate + Ammonia (R00220, EC 4.3.1.17, 4.3.1.19). Catalysed by L-serine dehydratase: A8A57_12390, A8A57_16850; threonine dehydratase: A8A57_18465, A8A57_20880.
  3-Aminopropanal <=> beta-Alanine. 3-Aminopropanal + NAD+ + H2O <=> beta-Alanine + NADH + H+ (R00904, EC 1.2.1.3). Catalysed by aldehyde dehydrogenase (NAD+): A8A57_02890.
  8-Amino-7-(carboxyamino)nonanoate <=> Dethiobiotin. 8-Amino-7-(carboxyamino)nonanoate + ATP <=> Dethiobiotin + ADP + Orthophosphate (R12934, EC 6.3.3.3). Catalysed by dethiobiotin synthetase: A8A57_06790, A8A57_09835.
  Decaprenol phosphate + UDP-N-acetyl-D-glucosamine <=> GlcNAc-pyrophosphoryldecaprenol. UDP-N-acetyl-D-glucosamine + Decaprenol phosphate <=> UMP + GlcNAc-pyrophosphoryldecaprenol (R12075, EC 2.7.8.35). Catalysed by UDP-GlcNAc:undecaprenyl-phosphate/decaprenyl-phosphate GlcNAc-1-phosphate transferase: A8A57_20835.
  S-Adenosyl-L-methionine <=> S-Adenosyl-L-homocysteine. S-Adenosyl-L-methionine + DNA cytosine <=> S-Adenosyl-L-homocysteine + 5-Methylcytosine in DNA (R04858, EC 2.1.1.37). Catalysed by DNA (cytosine-5)-methyltransferase 1: A8A57_13510.
  1D-myo-Inositol 3-phosphate <=> myo-Inositol. 1D-myo-Inositol 3-phosphate + H2O <=> myo-Inositol + Orthophosphate (R01187, EC 3.1.3.25). Catalysed by myo-inositol-1(or 4)-monophosphatase: A8A57_15645.
  Glycerone <=> Glycerone phosphate. ATP + Glycerone <=> ADP + Glycerone phosphate (R01011, EC 2.7.1.29). Catalysed by glycerone kinase: A8A57_18985.
  N4-Acetylaminobutanal <=> 4-Acetamidobutanoate. N4-Acetylaminobutanal + NAD+ + H2O <=> 4-Acetamidobutanoate + NADH + H+ (R05050, EC 1.2.1.3). Catalysed by aldehyde dehydrogenase (NAD+): A8A57_02890.
  6-Phospho-D-gluconate <=> 2-Dehydro-3-deoxy-6-phospho-D-gluconate. 6-Phospho-D-gluconate <=> 2-Dehydro-3-deoxy-6-phospho-D-gluconate + H2O (R02036, EC 4.2.1.12). Catalysed by phosphogluconate dehydratase: A8A57_12885.
  (S)-Malate <=> Pyruvate + CO2. (S)-Malate + NADP+ <=> Pyruvate + CO2 + NADPH + H+ (R00216, EC 1.1.1.40). Catalysed by malate dehydrogenase (oxaloacetate-decarboxylating)(NADP+): A8A57_15270.
  sn-Glycerol 3-phosphate <=> 1-Acyl-sn-glycerol 3-phosphate. sn-Glycerol 3-phosphate + Acyl-CoA <=> 1-Acyl-sn-glycerol 3-phosphate + CoA (R00851, EC 2.3.1.15). Catalysed by glycerol-3-phosphate O-acyltransferase: A8A57_01450.
  1-Acyl-sn-glycerol 3-phosphate <=> Phosphatidate. Phosphatidate + CoA <=> 1-Acyl-sn-glycerol 3-phosphate + Acyl-CoA (R02241, EC 2.3.1.51). Catalysed by 1-acyl-sn-glycerol-3-phosphate acyltransferase: A8A57_17950.
  dTDP-4-oxo-6-deoxy-D-glucose <=> dTDP-4-dehydro-beta-L-rhamnose (R06514, EC 5.1.3.13). Catalysed by dTDP-4-dehydrorhamnose 3,5-epimerase: A8A57_13785.
  2,5-Dioxopentanoate <=> 2-Oxoglutarate. 2,5-Dioxopentanoate + NADP+ + H2O <=> 2-Oxoglutarate + NADPH + H+ (R00264, EC 1.2.1.3). Catalysed by aldehyde dehydrogenase (NAD+): A8A57_02890.
  (S)-1-Pyrroline-5-carboxylate <=> L-Proline. L-Proline + NAD+ <=> (S)-1-Pyrroline-5-carboxylate + NADH + H+ (R01248, EC 1.5.1.2). Catalysed by pyrroline-5-carboxylate reductase: A8A57_04540.
  1,6-Anhydro-N-acetyl-beta-muramate <=> N-Acetylmuramic acid 6-phosphate. ATP + 1,6-Anhydro-N-acetyl-beta-muramate + H2O <=> ADP + N-Acetylmuramic acid 6-phosphate (R12755, EC 2.7.1.170). Catalysed by anhydro-N-acetylmuramic acid kinase: A8A57_09515.
  Prephenate <=> L-Arogenate. Oxaloacetate + L-Arogenate <=> L-Aspartate + Prephenate (R01731, EC 2.6.1.57). Catalysed by aromatic-amino-acid transaminase: A8A57_01515.
  alpha-D-Glucose 6-phosphate <=> D-Glucose 1-phosphate. D-Glucose 1-phosphate <=> alpha-D-Glucose 6-phosphate (R00959, EC 5.4.2.2). Catalysed by phosphoglucomutase: A8A57_06395.
  Pectin <=> Pectate. Pectin + n H2O <=> n Methanol + Pectate (R02362, EC 3.1.1.11). Catalysed by pectinesterase: A8A57_06735.
  L-Ornithine <=> D-Ornithine (R00672, EC 5.1.1.10). Catalysed by amino-acid racemase: A8A57_17050.
  L-Arogenate <=> L-Phenylalanine. L-Arogenate <=> L-Phenylalanine + H2O + CO2 (R00691, EC 4.2.1.51). Catalysed by chorismate mutase / prephenate dehydratase: A8A57_15905.
  N-Acetyl-D-glucosamine <=> N-Acetyl-D-glucosamine 6-phosphate. ATP + N-Acetyl-D-glucosamine <=> ADP + N-Acetyl-D-glucosamine 6-phosphate (R01201, EC 2.7.1.59). Catalysed by N-acetylglucosamine kinase: A8A57_08560.
  L-Ornithine <=> Putrescine. L-Ornithine <=> Putrescine + CO2 (R00670, EC 4.1.1.17). Catalysed by ornithine decarboxylase: A8A57_06405, A8A57_17580.
  Nitrate <=> Nitrite. Nitrate + Hydroquinone <=> Nitrite + Quinone + H2O (R09497, EC 1.7.5.1). Catalysed by nitrate reductase / nitrite oxidoreductase, alpha subunit: A8A57_11135, A8A57_12095; nitrate reductase / nitrite oxidoreductase, beta subunit: A8A57_11140, A8A57_12090; nitrate reductase gamma subunit: A8A57_11150, A8A57_12080.
  Hexadecanoic acid <=> Palmitoyl-CoA. ATP + Hexadecanoic acid + CoA <=> AMP + Palmitoyl-CoA + Diphosphate (R01280, EC 6.2.1.3). Catalysed by long-chain-fatty-acid---CoA ligase: A8A57_12350.
  Ubiquinone + NADH + H+ => Ubiquinol + NAD+. Ubiquinone + NADH + H+ + 4 H+ <=> Ubiquinol + NAD+ + 4 H+ (R11945, EC 7.1.1.2). Catalysed by NADH-quinone oxidoreductase subunit A: A8A57_14730; NADH-quinone oxidoreductase subunit B: A8A57_14725; NADH-quinone oxidoreductase subunit E: A8A57_14715; NADH-quinone oxidoreductase subunit F: A8A57_14710; NADH-quinone oxidoreductase subunit G: A8A57_14705; NADH-quinone oxidoreductase subunit H: A8A57_14700; NADH-quinone oxidoreductase subunit I: A8A57_14695; NADH-quinone oxidoreductase subunit J: A8A57_14690; NADH-quinone oxidoreductase subunit K: A8A57_14685; NADH-quinone oxidoreductase subunit L: A8A57_14680; NADH-quinone oxidoreductase subunit M: A8A57_14675; NADH-quinone oxidoreductase subunit N: A8A57_14670; NADH-quinone oxidoreductase subunit C/D: A8A57_14720.
